Gut microbiome atlas model msp_0373: Sulfur metabolism
Organism: [Clostridium] sp. 2789STDY5608884 (metagenomic species pangenome msp_0373)
3 reactions.
The model file names no subsystems; reactions are grouped by the subsystem or pathway that their identifiers have in BiGG, VMH, KEGG or MetaCyc, so a group may be only a fragment of its pathway.

1. 3'-Phospho-5'-adenylyl sulfate 3'(2')-phosphohydrolase (rxn00360), EC 3.1.3.7
   H2O + 3-phosphoadenylylsulfate → Phosphate + H+ + APS  (cytosol)

2. Sulfur:oxygen oxidoreductase (rxn00565), EC 1.13.11.18
   H2O + O2 + S → H+ + Sulfite  (cytosol)

3. hydrogen-sulfide:NADP+ oxidoreductase (rxn00623), EC 1.8.1.2, 1.8.2.2
   3 NADPH + 4 H+ + Sulfite → 3 H2O + 3 NADP + H2S  (cytosol)